SRR9274745.asm1 (Gibbons-Lab/2021_microbiome_course_data): Arginine and proline metabolism
Organism: an organism or community that the file does not name
32 reactions and 20 genes.
The model file names no subsystems; reactions are grouped by the subsystem or pathway that their identifiers have in BiGG, VMH, KEGG or MetaCyc, so a group may be only a fragment of its pathway.

1. Aminobutyraldehyde dehydrogenase, EC 1.2.1.-, 1.2.1.19, 1.2.1.3
   4-Aminobutanal + H2O + NAD+ => 4-Aminobutanoate + 2 H+ + NADH  (cytosol)
   Genes: k141_66_131

2. 4-aminobutyrate transaminase, EC 2.6.1.19
   4-Aminobutanoate + 2-Oxoglutarate => L-Glutamate + Succinic semialdehyde  (cytosol)
   Genes: k141_66_68 or k141_67_27

3. N-acetylglutamate synthase, EC 2.3.1.1
   Acetyl-CoA + L-Glutamate => N-Acetyl-L-glutamate + CoA + H+  (cytosol)
   Genes: k141_66_70

4. Acetylglutamate kinase, EC 2.7.2.8
   N-Acetyl-L-glutamate + ATP => N-Acetyl-L-glutamyl 5-phosphate + ADP  (cytosol)
   Genes: k141_66_69

5. N-acetyl-g-glutamyl-phosphate reductase, EC 1.2.1.38
   N-Acetyl-L-glutamate 5-semialdehyde + NADP+ + Phosphate <=> N-Acetyl-L-glutamyl 5-phosphate + H+ + NADPH  (cytosol)
   Genes: k141_66_71

6. Acetylornithine transaminase, EC 2.6.1.11
   N2-Acetyl-L-ornithine + 2-Oxoglutarate <=> N-Acetyl-L-glutamate 5-semialdehyde + L-Glutamate  (cytosol)
   Genes: k141_66_68

7. Glutamate 5-kinase, EC 2.7.2.11
   ATP + L-Glutamate => ADP + L-Glutamate 5-phosphate  (cytosol)
   Genes: k141_48_47 or k141_66_36

8. Glutamate-5-semialdehyde dehydrogenase, EC 1.2.1.41
   L-Glutamate 5-phosphate + H+ + NADPH => L-Glutamate 5-semialdehyde + NADP+ + Phosphate  (cytosol)
   Genes: k141_66_36

9. L-glutamate 5-semialdehyde dehydratase (spontaneous)
   L-Glutamate 5-semialdehyde => 1-Pyrroline-5-carboxylate + H2O + H+  (cytosol)
   Genes: none (spontaneous)

10. Pyrroline-5-carboxylate reductase, EC 1.5.1.2
   1-Pyrroline-5-carboxylate + 2 H+ + NADPH => NADP+ + L-Proline  (cytosol)
   Genes: k141_30_39

11. Pyrroline-5-carboxylate reductase(nadh), EC 1.5.1.2, 1.5.99.8
   1-Pyrroline-5-carboxylate + 2 H+ + NADH => NAD+ + L-Proline  (cytosol)
   Genes: k141_30_39

12. Ornithine transaminase, EC 2.6.1.13
   2-Oxoglutarate + Ornithine <=> L-Glutamate 5-semialdehyde + L-Glutamate  (cytosol)
   Genes: k141_66_68

13. Glutamate 5 semialdehyde dehydrogenase, EC 1.2.1.41
   L-Glutamate 5-phosphate + H+ + NADH => L-Glutamate 5-semialdehyde + NAD+ + Phosphate  (cytosol)
   Genes: k141_66_36

14. Succinate-semialdehyde dehydrogenase (NAD), EC 1.2.1.16, 1.2.1.24
   H2O + NAD+ + Succinic semialdehyde => 2 H+ + NADH + Succinate  (cytosol)
   Genes: k141_18_104 or k141_66_131

15. Succinate-semialdehyde dehydrogenase (NADP), EC 1.2.1.16, 1.2.1.79
   H2O + NADP+ + Succinic semialdehyde => 2 H+ + NADPH + Succinate  (cytosol)
   Genes: k141_18_104 or k141_66_131

16. Acetylornithine deacetylase, EC 3.5.1.14, 3.5.1.16
   N2-Acetyl-L-ornithine + H2O => Acetate + Ornithine  (cytosol)
   Genes: k141_66_70

17. Ornithine carbamoyltransferase, EC 2.1.3.3
   Carbamoyl phosphate + Ornithine <=> L-Citrulline + H+ + Phosphate  (cytosol)
   Genes: k141_66_67

18. Argininosuccinate synthase, EC 6.3.4.5
   L-Aspartate + ATP + L-Citrulline => AMP + N(omega)-(L-Arginino)succinate + H+ + Diphosphate  (cytosol)
   Genes: k141_66_64 or k141_66_65

19. Argininosuccinate lyase, EC 4.3.2.1
   N(omega)-(L-Arginino)succinate <=> L-Arginine + Fumarate  (cytosol)
   Genes: k141_33_51 or k141_66_64 or k141_66_65

20. L Arginine pyruvate transaminase, EC 2.6.1.84
   L-Arginine + Pyruvate <=> 2-Oxoarginine + L-Alanine  (cytosol)
   Genes: k141_67_21

21. Adenosylmethionine decarboxylase, EC 4.1.1.50
   S-Adenosyl-L-methionine + H+ => S-Adenosylmethioninamine + CO2  (cytosol)

22. Spermidine synthase, EC 2.5.1.16
   S-Adenosylmethioninamine + Putrescine => 5-Methylthioadenosine + H+ + Spermidine  (cytosol)

23. Methylthioadenosine nucleosidase, EC 3.2.2.16, 3.2.2.9
   5-Methylthioadenosine + H2O => 5-Methylthio-D-ribose + Adenine  (cytosol)
   Genes: k141_58_109

24. 5-methylthioribose kinase, EC 2.7.1.100
   5-Methylthio-D-ribose + ATP => 5-Methylthio-5-deoxy-D-ribose 1-phosphate + ADP + H+  (cytosol)

25. 5-methylthioribose-1-phosphate isomerase, EC 5.3.1.23
   5-Methylthio-5-deoxy-D-ribose 1-phosphate <=> 5-Methylthio-5-deoxy-D-ribulose 1-phosphate  (cytosol)

26. 5-Methylthio-5-deoxy-D-ribulose 1-phosphate dehydratase, EC 4.2.1.109
   5-Methylthio-5-deoxy-D-ribulose 1-phosphate => 2,3-diketo-5-methylthio-1-phosphopentane + H2O  (cytosol)

27. Carbamoyl-phosphate synthase (glutamine-hydrolysing), EC 6.3.5.5
   2 ATP + L-Glutamine + H2O + Bicarbonate => 2 ADP + Carbamoyl phosphate + L-Glutamate + 2 H+ + Phosphate  (cytosol)
   Genes: k141_23_9 or k141_7_60 or k141_7_61 or (k141_7_60 and k141_7_61)

28. L erythro 4 Hydroxyglutamate2 oxoglutarate aminotransferase, EC 2.6.1.23
   2-Oxoglutarate + L erythro 4 Hydroxyglutamate => 4 Hydroxy 2 oxoglutarate + L-Glutamate  (cytosol)
   Genes: k141_48_48

29. L hydroxyproline reductase  NAD, EC 1.5.1.12, 1.5.1.2
   L 1 Pyrroline 3 hydroxy 5 carboxylate + 2 H+ + NADH => Trans 4 Hydroxy L proline + NAD+  (cytosol)
   Genes: k141_30_39

30. L hydroxyproline reductase  NADP, EC 1.5.1.12, 1.5.1.2
   L 1 Pyrroline 3 hydroxy 5 carboxylate + 2 H+ + NADPH <=> Trans 4 Hydroxy L proline + NADP+  (cytosol)
   Genes: k141_30_39

31. Trans-4-Hydroxy-L-proline:NAD+ 5-oxidoreductase Arginine and proline metabolism EC:1.5.1.2, EC 1.5.1.12
   Trans 4 Hydroxy L proline + NAD+ <=> L 1 Pyrroline 3 hydroxy 5 carboxylate + 2 H+ + NADH  (cytosol)
   Genes: k141_30_39

32. PY5CDHE
   L 1 Pyrroline 3 hydroxy 5 carboxylate + 2 H2O + NADP+ => L erythro 4 Hydroxyglutamate + H+ + NADPH  (cytosol)

Genes: k141_66_68, k141_67_27, k141_66_131, k141_66_69, k141_66_70, k141_66_71, k141_33_51, k141_66_64, k141_66_65, k141_67_21, k141_23_9, k141_7_60, k141_7_61, k141_48_48, k141_66_36, k141_48_47, k141_30_39, k141_58_109, k141_66_67, k141_18_104